One subsystem of GCA_000742135.1 (dienerlab/2026_strain_course), a genome-scale metabolic model of an organism or community that the file does not name: 3 reactions and 4 genes.

1. S-adenosyl-L-methionine:tRNA 5-methylaminomethyl-2-thiouridinemethyltransferase, EC 2.1.1.61
   S-Adenosyl-L-methionine + tRNA containing 5-aminomethyl-2-thiouridine -> H+ + S-Adenosyl-homocysteine + tRNA containing 5-methylaminomethyl-2-thiouridylate  (cytosol)
   Genes: KN046818_1_3886
   KEGG R00601; MetaNetX MNXR106599

2. RXN-9787, EC 2.8.1.7
   L-Cysteine + a [ThiI sulfur-carrier protein]-L-cysteine -> L-Alanine + a ThiI persulfide  (cytosol)
   Genes: KN046818_1_2517 or KN046818_1_3415 or KN046818_1_3696

3. RXN-9788, EC 2.8.1.7
   2 Reducedferredoxin + a ThiI persulfide + Adenylated-ThiS-Proteins -> AMP + 2 Oxidizedferredoxin + a [ThiI sulfur-carrier protein]-L-cysteine + C-terminal Gly-NH-CH(2)-C(O)SH residue  (cytosol)
   Genes: KN046818_1_2517 or KN046818_1_3415 or KN046818_1_3696

Subsystem: tRNA-uridine 2-thiolation and selenation (bacteria)